Butirosin and neomycin biosynthesis in Variovorax paradoxus (strain S110)
Subsystem of Path2Models BMID000000140234, a genome-scale metabolic model of Variovorax paradoxus (strain S110). It holds 3 reactions and 3 genes.
The model assigns no subsystems; reactions are grouped by the KEGG pathway of their KEGG reaction, so a group may be only a fragment of its pathway. Arrows are two-way because the pipeline did not curate directions.

1. ATP:D-glucose 6-phosphotransferase (MNXR2720_i), EC 2.7.1.1, 2.7.1.2
   H(+) + beta-D-glucose 6-phosphate(2-) + ADP <-> ATP + D-glucopyranose  (intracellular)
   Genes: Vapar_0982
   KEGG R00299

2. FMNH2:NADP+ oxidoreductase (MNXR55424_i), EC 1.5.1.-, 1.5.1.29, 1.5.1.38, 1.5.1.39
   2 H(+) + flavin mononucleotide + NADPH <-> FMNH2 + NADP(+)  (intracellular)
   Genes: Vapar_1902 or Vapar_2980
   KEGG R05706

3. FMNH2:NAD+ oxidoreductase (MNXR55427_i), EC 1.5.1.-, 1.5.1.29, 1.5.1.39, 1.5.1.41, 1.5.1.42
   2 H(+) + NADH(2-) + flavin mononucleotide <-> FMNH2 + NAD(+)  (intracellular)
   Genes: Vapar_1902 or Vapar_2980
   KEGG R05705

Genes: Vapar_0982, Vapar_1902, Vapar_2980